17514 (SBRG/Pseudomonas_putida_GEMs): Cofactor and Prosthetic Group Biosynthesis, Queuosine biosynthesis
Organism: an organism or community that the file does not name
9 reactions and 3 genes.
The model file names no subsystems; reactions are grouped by the subsystem or pathway that their identifiers have in BiGG, VMH, KEGG or MetaCyc, so a group may be only a fragment of its pathway.

1. tRNA guanosine34 transglycosylase trnahis, EC 2.4.2.29
   7-aminomethyl-7-deazaguanine + TRNA(His) -> Guanine + L Histidyl tRNA His preQ1 modified  (cytosol)
   Genes: PP_0833

2. S adenosylmethioninetRNA ribosyltransferase isomerase trnahis
   S-Adenosyl-L-methionine + L Histidyl tRNA His preQ1 modified -> Adenine + 2 H+ + L-Methionine + L Histidyl tRNA His epoxyqueuosine34  (cytosol)
   Genes: PP_0832

3. epoxyqueuosine reductase trnahis
   H+ + NADH + L Histidyl tRNA His epoxyqueuosine34 -> H2O + NAD+ + L Histidyl tRNA His queuosine34  (cytosol)
   Genes: PP_4900

4. tRNA guanosine34 transglycosylase trnatyr, EC 2.4.2.29
   7-aminomethyl-7-deazaguanine + TRNA(Tyr) -> Guanine + TRNA Tyr preQ1 modified  (cytosol)
   Genes: PP_0833

5. S adenosylmethioninetRNA ribosyltransferase isomerase trnatyr
   S-Adenosyl-L-methionine + TRNA Tyr preQ1 modified -> Adenine + 2 H+ + L-Methionine + Trnatyr epoxyqueuosine34  (cytosol)
   Genes: PP_0832

6. epoxyqueuosine reductase trnatyr
   H+ + NADH + Trnatyr epoxyqueuosine34 -> H2O + NAD+ + TRNA tyr queuosine34  (cytosol)
   Genes: PP_4900

7. tRNA guanosine34 transglycosylase trnaasp, EC 2.4.2.29
   7-aminomethyl-7-deazaguanine + TRNA(Asp) -> Guanine + TRNA Asp preQ1 modified  (cytosol)
   Genes: PP_0833

8. S adenosylmethioninetRNA ribosyltransferase isomerase trnaasp
   S-Adenosyl-L-methionine + TRNA Asp preQ1 modified -> Adenine + 2 H+ + L-Methionine + Trnaasp epoxyqueuosine34  (cytosol)
   Genes: PP_0832

9. epoxyqueuosine reductase trnaasp
   H+ + NADH + Trnaasp epoxyqueuosine34 -> H2O + NAD+ + TRNA asp queuosine34  (cytosol)
   Genes: PP_4900